A KEGG organism pathway
Organism: Pseudomonas sp. ML2-2023-3 (Prokaryotes > Bacteria > other Gammaproteobacteria > Pseudomonas)
Genes are placed on KEGG's reference pathway by orthology. The organism may not use every step.
Only part of this genome's gene assignments is listed here.

Interactions and regulation (reference wiring, genes placed by orthology)
* Key: -> activation, -| inhibition, => induced expression, =| repressed expression, --- binding, -+- dissociation, ..> indirect effect, -/- lost interaction, ... state change.
* Orthophosphate is linked to phoR (relation type not given)
* phoR -> phoB (phosphorylation)
* Magnesium cation is linked to V6P94_09040 [phoQ] (relation type not given)
* Polymyxin B is linked to V6P94_09040 [phoQ] (relation type not given)
* Copper is linked to V6P94_06435 [cusS] (relation type not given)
* Nitrogen is linked to glnL (relation type not given)
* Succinate/(S)-Malate/L-Aspartate is linked to V6P94_02125 [dctB] (relation type not given)
* flgM -| fliA

Genes
* ccoN (V6P94_12145): cytochrome c oxidase cbb3-type subunit I [K00404; EC 7.1.1.9]
* ccoN (V6P94_12165): cytochrome c oxidase cbb3-type subunit I [K00404; EC 7.1.1.9]
* ccoN (V6P94_13015): cytochrome c oxidase cbb3-type subunit I [K00404; EC 7.1.1.9]
* ccoO (V6P94_12140): cytochrome c oxidase cbb3-type subunit II [K00405]
* ccoO (V6P94_12160): cytochrome c oxidase cbb3-type subunit II [K00405]
* ccoP (V6P94_12130): cytochrome c oxidase cbb3-type subunit III [K00406]
* ccoP (V6P94_12150): cytochrome c oxidase cbb3-type subunit III [K00406]
* petA (V6P94_07420): ubiquinol-cytochrome c reductase iron-sulfur subunit [K00411; EC 7.1.1.8]
* cydB (V6P94_06745): cytochrome bd ubiquinol oxidase subunit II [K00426; EC 7.1.1.7]
* V6P94_14330: protein-glutamate O-methyltransferase CheR [K00575; EC 2.1.1.80]
* V6P94_23820: acetyl-CoA C-acetyltransferase [K00626; EC 2.3.1.9]
* glsA (V6P94_07020): glutaminase [K01425; EC 3.5.1.2]
* ampC (V6P94_10690): beta-lactamase class C [K01467; EC 3.5.2.6]
* kdpF (V6P94_10725): potassium-transporting ATPase KdpF subunit [K01545]
* kdpA (V6P94_10730): potassium-transporting ATPase potassium-binding subunit [K01546]
* kdpB (V6P94_10735): potassium-transporting ATPase ATP-binding subunit [K01547; EC 7.2.2.6]
* kdpC (V6P94_10740): potassium-transporting ATPase KdpC subunit [K01548]
* V6P94_03285: glutamine synthetase family protein [K01915; EC 6.3.1.2]
* V6P94_12740: glutamine synthetase family protein [K01915; EC 6.3.1.2]
* V6P94_18150: glutamine synthetase family protein [K01915; EC 6.3.1.2]
* cpaB (V6P94_00240): pilus assembly protein CpaB [K02279]
* dnaA (V6P94_03075): chromosomal replication initiator protein [K02313]
* flgM (V6P94_21230): negative regulator of flagellin synthesis FlgM [K02398]
* fliA (V6P94_19580): RNA polymerase sigma factor FliA [K02405]
* V6P94_00245: Flp family type IVb pilin [K02651]
* pilG (V6P94_04530): twitching motility two-component system response regulator PilG [K02657]
* pilH (V6P94_04535): twitching motility two-component system response regulator PilH [K02658]
* csrA (V6P94_12835): carbon storage regulator [K03563]
* csrA (V6P94_19200): carbon storage regulator [K03563]
* csrA (V6P94_21420): carbon storage regulator [K03563]
* uraH (V6P94_01995): 5-hydroxyisourate hydrolase [K07127; EC 3.5.2.17]
* uraH (V6P94_19335): 5-hydroxyisourate hydrolase [K07127; EC 3.5.2.17]
* msrP (V6P94_23685): methionine sulfoxide reductase catalytic subunit [K07147; EC 1.8.-.-]
* V6P94_06690: FecR family protein [K07165]
* V6P94_09345: FecR family protein [K07165]
* V6P94_13205: FecR family protein [K07165]
* V6P94_16910: FecR domain-containing protein [K07165]
* V6P94_17075: DUF4880 domain-containing protein [K07165]
* V6P94_22860: FecR family protein [K07165]
* phoR (V6P94_03340): two-component system, OmpR family, phosphate regulon sensor histidine kinase PhoR [K07636; EC 2.7.13.3]
* V6P94_09040: ATP-binding protein [K07637; EC 2.7.13.3]
* V6P94_06435: heavy metal sensor histidine kinase [K07644; EC 2.7.13.3]
* phoB (V6P94_03335): two-component system, OmpR family, phosphate regulon response regulator PhoB [K07657]
* ompR (V6P94_01665): two-component system, OmpR family, phosphate regulon response regulator OmpR [K07659]
* uvrY (V6P94_13965): two-component system, NarL family, invasion response regulator UvrY [K07689]
* glnL (V6P94_01745): two-component system, NtrC family, nitrogen regulation sensor histidine kinase GlnL [K07708; EC 2.7.13.3]
* oxlT (V6P94_16515): MFS transporter, OFA family, oxalate/formate antiporter [K08177]
* ddpX (V6P94_14560): zinc D-Ala-D-Ala dipeptidase [K08641; EC 3.4.13.22]
* V6P94_08240: amino acid ABC transporter permease [K10003]
* V6P94_02125: cache domain-containing protein [K10125; EC 2.7.13.3]
* crp (V6P94_05465): CRP/FNR family transcriptional regulator, cyclic AMP receptor protein [K10914]
* V6P94_16980: sigma-54 dependent transcriptional regulator [K10943]
* V6P94_19735: sigma-54 dependent transcriptional regulator [K10943]
* V6P94_04110: KinB sensor domain-containing domain [K11383; EC 2.7.13.3]
* V6P94_05975: TRAP transporter substrate-binding protein [K11688]
* V6P94_11215: TRAP transporter small permease [K11689]
* dctM (V6P94_14080): C4-dicarboxylate TRAP transporter large permease protein DctM [K11690]
* mprF (V6P94_08780): phosphatidylglycerol lysyltransferase [K14205; EC 2.3.2.3]
* msrQ (V6P94_23680): methionine sulfoxide reductase heme-binding subunit [K17247]
* V6P94_16915: sigma-70 family RNA polymerase sigma factor [K23514]
* V6P94_17070: sigma-70 family RNA polymerase sigma factor [K23514]
* V6P94_22870: sigma-70 family RNA polymerase sigma factor [K23514]
* V6P94_23485: sigma-70 family RNA polymerase sigma factor [K23514]

Name of this pathway: Two-component system - Pseudomonas sp. ML2-2023-3
KEGG pathway psml02020
Class: Environmental Information Processing > Signal transduction

Two-component signal transduction systems enable bacteria to sense, respond, and adapt to changes in their environment or in their intracellular state. Each two-component system consists of a sensor protein-histidine kinase (HK) and a response regulator (RR). In the prototypical two-component pathway, the sensor HK phosphorylates its own conserved His residue in response to a signal(s) in the environment. Subsequently, the phosphoryl group of HK is transferred onto a specific Asp residue on the RR. The activated RR can then effect changes in cellular physiology, often by regulating gene expression. Two-component pathways thus often enable cells to sense and respond to stimuli by inducing changes in transcription.
